One subsystem of R_reduced_model_CF_WT_P4_Bio143 (LewisLabUCSD/iCHO3K), a genome-scale metabolic model of an organism or community that the file does not name: 26 reactions and 51 genes.

1. Delta-1-Piperideine-6-carboxylate dehydrogenase
   h2o + NAD+ + 2,3,4,5-tetrahydropyridine-2-carboxylate <-> 2 H+ + NADH + l 2 aminoadipate 6 semialdehyde c6h11no3  (cytosol)
   Genes: Aldh7a1

2. AAPSAS
   H+ + h2o + 2,3,4,5-tetrahydropyridine-2-carboxylate <-> l 2 aminoadipate 6 semialdehyde c6h11no3  (cytosol)
   Genes: Aldh7a1

3. L-2-Aminoadipate-6-semialdehyde:NAD+ 6-oxidoreductase Lysine degradation EC:1.2.1.31
   h2o + NAD+ + l 2 aminoadipate 6 semialdehyde c6h11no3 <-> 2 H+ + NADH + l 2 aminoadipate c6h10no4  (cytosol)
   Genes: Aldh7a1

4. L-2-aminoadipate shuttle (cytosol/mitochondria)
   2-oxoglutarate [mitochondrion] + l 2 aminoadipate c6h10no4 [cytosol] <-> 2-oxoglutarate [cytosol] + l 2 aminoadipate c6h10no4 [mitochondrion]
   Genes: Slc25a21

5. 2-aminoadipate transaminase, EC 2.6.1.39
   2-oxoglutarate + l 2 aminoadipate c6h10no4 <-> l-glutamate(1-) + 2 oxoadipate c6h6o5  (mitochondrion)
   Genes: Aadat

6. 2-Oxoadipate:lipoamde 2-oxidoreductase(decarboxylating and acceptor-succinylating) (mitochondria), EC 1.2.1.52, 1.2.4.2, 1.8.1.4
   CoA + NAD+ + 2 oxoadipate c6h6o5 -> NADH + co2 + glutaryl coenzyme a  (mitochondrion)
   Genes: (Ogdh and Dlst and Dld) or (Ogdhl and Dlst and Dld) or (Dhtkd1 and Dlst and Dld)

7. N6-(L-1,3-Dicarboxypropyl)-L-lysine:NAD+ oxidoreductase; N6-(L-1,3-Dicarboxypropyl)-L-lysine:NAD+ oxidoreductase (L-glutamate-forming) Lysine degradation EC:1.5.1.9
   h2o + NAD+ + l-saccharopinate(1-) <-> H+ + l-glutamate(1-) + NADH + l 2 aminoadipate 6 semialdehyde c6h11no3  (mitochondrion)
   Genes: Sccpdh or Aass

8. L-aminoadipate-semialdehyde dehydrogenase (NADH), mitochondrial, EC 1.2.1.31
   h2o + NAD+ + l 2 aminoadipate 6 semialdehyde c6h11no3 -> 2 H+ + NADH + l 2 aminoadipate c6h10no4  (mitochondrion)
   Genes: Aldh7a1

9. 2-aminoadipate transaminase, irreversible
   2-oxoglutarate + l 2 aminoadipate c6h10no4 <-> l-glutamate(1-) + 2 oxoadipate c6h6o5  (cytosol)
   Genes: Aadat

10. 4-Trimethylammoniobutanoate,2-oxoglutarate:oxygen oxidoreductase (3-hydroxylating), EC 1.14.11.1
   o2 + 2-oxoglutarate + 4-trimethylammoniobutanoate -> co2 + succinate + l-carnitine  (cytosol)
   Genes: Bbox1

11. Protein Lysine, 2-Oxoglutarate:Oxygen Oxidoreductase (5-Hydroxylating)
   H+ + o2 + 2-oxoglutarate + peptidyl-l-lysine -> h2o + co2 + succinate + 5-Hydroxylysine  (cytosol)
   Genes: Plod1 or Plod3 or Plod2 or Cercam

12. hydroxylysine kinase, EC 2.7.1.81
   gtp c10h12n5o14p3 + 5-Hydroxylysine -> gdp c10h12n5o11p2 + 5-phosphonooxy-l-lysine  (cytosol)
   Genes: Hykk

13. 5-phosphonooxy-L-lysine phosphate-lyase, EC 4, 4.2.3.134
   h2o + 5-phosphonooxy-l-lysine -> ammonium + phosphate + l 2 aminoadipate 6 semialdehyde c6h11no3  (cytosol)
   Genes: Phykpl

14. trimethyllysine dioxygenase, EC 1.14.11.8
   o2 + 2-oxoglutarate + n6,n6,n6-trimethyl-l-lysine -> co2 + succinate + 3-hydroxy-n6,n6,n6-trimethyl-l-lysine  (cytosol)
   Genes: Tmlhe

15. glycine hydroxymethyltransferase, EC 4.1.2.-
   H+ + 3-hydroxy-n6,n6,n6-trimethyl-l-lysine -> glycine + 4-trimethylammoniobutanal  (cytosol)
   Genes: Shmt1

16. 4-trimethylaminobutyraldehyde dehydrogenase, EC 1.2.1.47
   h2o + NAD+ + 4-trimethylammoniobutanal -> 2 H+ + NADH + 4-trimethylammoniobutanoate  (cytosol)
   Genes: Aldh9a1

17. HMR 6975
   s-adenosyl-l-methionine + peptidyl-l-lysine -> s-adenosyl-l-homocysteine + protein n6-methyl-l-lysine  (cytosol)
   Genes: Kmt2e or Kmt2c or Setd1a or Suv39h1 or Dot1l or Kmt2b or Nsd2 or Kmt5b or Ash1l or Kmt2a or Kmt5c or Setdb2 or Setd1b or Setdb1 or Setd7 or Nsd3 or Suv39h2 or Nsd1 or Kmt2d or Ehmt1 or Setd2 or Kmt5a or Smyd3 or Ehmt2

18. S-Adenosyl-L-Methionine:Cytochrome-C-L-Lysine N6-Methyltransferase
   s-adenosyl-l-methionine + protein n6-methyl-l-lysine -> s-adenosyl-l-homocysteine + protein n6,n6-dimethyl-l-lysine  (cytosol)
   Genes: Kmt2e or Kmt2c or Setd1a or Suv39h1 or Dot1l or Kmt2b or Nsd2 or Kmt5b or Ash1l or Kmt2a or Kmt5c or Setdb2 or Setd1b or Setdb1 or Setd7 or Nsd3 or Suv39h2 or Nsd1 or Kmt2d or Ehmt1 or Setd2 or Kmt5a or Smyd3 or Ehmt2

19. S-Adenosyl-L-Methionine:Cytochrome-C-L-Lysine N6-Methyltransferase
   s-adenosyl-l-methionine + protein n6,n6-dimethyl-l-lysine -> s-adenosyl-l-homocysteine + protein n6,n6,n6-trimethyl-l-lysine  (cytosol)
   Genes: Kmt2e or Kmt2c or Setd1a or Suv39h1 or Dot1l or Kmt2b or Nsd2 or Kmt5b or Ash1l or Kmt2a or Kmt5c or Setdb2 or Setd1b or Setdb1 or Setd7 or Nsd3 or Suv39h2 or Nsd1 or Kmt2d or Ehmt1 or Setd2 or Kmt5a or Smyd3 or Ehmt2

20. Signal Peptidase I
   h2o + protein n6,n6,n6-trimethyl-l-lysine -> H+ + n6,n6,n6-trimethyl-l-lysine  (cytosol)
   Genes: Spcs1 or Spcs2 or LOC100766720 or Sec11a or Sec11c

21. L-lysine oxidase, peroxisomal, EC 1.4.3.14
   h2o + o2 + l-lysinium(1+) -> hydrogen peroxide + ammonium + 6-amino-2-oxohexanoate  (peroxisome)

22. PPD2CSPp
   6-amino-2-oxohexanoate -> h2o + delta1-piperideine-2-carboxylate  (peroxisome)

23. delta1-piperideine-2-carboxylate reductase, perixosomal, EC 1.5.1.1, 1.5.1.21
   H+ + NADH + delta1-piperideine-2-carboxylate -> NAD+ + l-pipecolic acid; piperidine-2-carboxylic acid  (peroxisome)
   Genes: Crym

24. L-pipecolate oxidase, peroxisomal, EC 1.5.3.7
   o2 + l-pipecolic acid; piperidine-2-carboxylic acid -> hydrogen peroxide + H+ + 2,3,4,5-tetrahydropyridine-2-carboxylate  (peroxisome)
   Genes: Pipox

25. saccharopine dehydrogenase (NADP, L-lysine forming), mitochondrial, EC 1.5.1.8
   H+ + 2-oxoglutarate + NADPH + l-lysinium(1+) -> h2o + NADP+ + l-saccharopinate(1-)  (mitochondrion)
   Genes: Aass

26. saccharopine dehydrogenase (NAD, L-glutamate forming), mitochondrial, EC 1.5.1.10, 1.5.1.9
   h2o + NADP+ + l-saccharopinate(1-) -> H+ + l-glutamate(1-) + NADPH + l 2 aminoadipate 6 semialdehyde c6h11no3  (mitochondrion)
   Genes: Sccpdh or Aass

Subsystem: LYSINE METABOLISM